One subsystem of AGORA2 Bifidobacterium longum infantis 157F NC, a genome-scale metabolic model of Bifidobacterium longum infantis 157F NC, version 2.01: 10 reactions and 7 genes.

reaction | equation | compartment | EC | gene rule | PMID
1-deoxy-D-xylulose 5-phosphate synthase | Glyceraldehyde 3-phosphate + H+ + Pyruvate → CO2 + 1-deoxy-D-xylulose 5-phosphate | cytosol | 4.1.3.37 | 565040.3.512.peg | -
1-deoxy-D-xylulose reductoisomerase, reversible | 1-deoxy-D-xylulose 5-phosphate + H+ + NADPH ⇌ 2-C-methyl-D-erythritol 4-phosphate + NADP+ | cytosol | 1.1.1.267 | 565040.3.peg.1429 | -
2-C-methyl-D-erythritol 4-phosphate cytidylyltransferase | 2-C-methyl-D-erythritol 4-phosphate + CTP + H+ → 4-(cytidine 5-diphospho)-2-C-methyl-D-erythritol + Diphosphate | cytosol | 2.7.7.60 | 565040.3.peg.278 | -
4-(cytidine 5-diphospho)-2-C-methyl-D-erythritol kinase | 4-(cytidine 5-diphospho)-2-C-methyl-D-erythritol + ATP → 2-phospho-4-(cytidine 5-diphospho)-2-C-methyl-D-erythritol + ADP + H+ | cytosol | 2.7.1.148 | 565040.3.peg.2019 | -
2-C-methyl-D-erythritol 2,4-cyclodiphosphate synthase | 2-phospho-4-(cytidine 5-diphospho)-2-C-methyl-D-erythritol → 2-C-methyl-D-erythritol 2,4-cyclodiphosphate + CMP | cytosol | 4.6.1.12 | 565040.3.peg.658 | -
2C-methyl-D-erythritol 2,4 cyclodiphosphate dehydratase | 2-C-methyl-D-erythritol 2,4-cyclodiphosphate + NADH → 1-hydroxy-2-methyl-2-(E)-butenyl 4-diphosphate + H2O + NAD+ | cytosol | 1.17.7.1 | 565040.3.peg.1428 | -
1-hydroxy-2-methyl-2-(E)-butenyl 4-diphosphate reductase (dmpp) | 1-hydroxy-2-methyl-2-(E)-butenyl 4-diphosphate + H+ + NADH → Dimethylallyl diphosphate + H2O + NAD+ | cytosol | 1.17.1.2 | 565040.3.peg.1314 | -
4-hydroxy-3-methylbut-2-enyl diphosphate reductase (NADP), reversible | 1-hydroxy-2-methyl-2-(E)-butenyl 4-diphosphate + H+ + NADPH ⇌ Dimethylallyl diphosphate + H2O + NADP+ | cytosol | 1.17.1.2 | 565040.3.peg.1314 | -
1-hydroxy-2-methyl-2-(E)-butenyl 4-diphosphate reductase (ipdp) | 1-hydroxy-2-methyl-2-(E)-butenyl 4-diphosphate + H+ + NADH → H2O + Isopentenyl diphosphate + NAD+ | cytosol | 1.17.1.2 | 565040.3.peg.1314 | -
isopentenyl-diphosphateNAD(P)+ oxidoreductase | 1-hydroxy-2-methyl-2-(E)-butenyl 4-diphosphate + H+ + NADPH → H2O + Isopentenyl diphosphate + NADP+ | cytosol | 1.17.1.2 | 565040.3.peg.1314 | -

Subsystem: Terpenoid backbone biosynthesis